Folate biosynthesis in Saccharomyces cerevisiae S288C
Subsystem of Model Exported from COBRA Toolbox (hongzhonglu/yeast_GEM_multi_omics_analysis), a genome-scale metabolic model of Saccharomyces cerevisiae S288C. It holds 9 reactions and 7 genes.

1. 4-amino-4-deoxychorismate synthase (r_0066)
   chorismate + L-glutamine => 4-amino-4-deoxychorismate + L-glutamate  (cytoplasm)
   Genes: ABZ1

2. 4-aminobenzoate synthase (r_0067)
   4-amino-4-deoxychorismate => 4-aminobenzoate + H+ + pyruvate  (cytoplasm)
   Genes: ABZ2

3. dihydrofolate synthase (r_0346)
   7,8-dihydropteroate + ATP + L-glutamate => ADP + dihydrofolic acid + H+ + phosphate  (cytoplasm)
   Genes: FOL3
   Note: MetaNetX ID curated (PR #220)

4. dihydrofolate reductase (r_0344)
   dihydrofolic acid + H+ + NADPH => NADP(+) + THF  (cytoplasm)
   Genes: DFR1

5. dihydroneopterin aldolase (r_0347)
   7,8-dihydroneopterin => 2-amino-6-(hydroxymethyl)-7,8-dihydropteridin-4-ol + glycolaldehyde  (cytoplasm)
   Genes: FOL1

6. dihydropteroate synthase (r_0350)
   2-amino-6-(hydroxymethyl)-7,8-dihydropteridin-4-ol + 4-aminobenzoate => 7,8-dihydropteroate + H2O  (cytoplasm)
   Genes: FOL1
   Note: MetaNetX ID curated (PR #220)

7. GTP cyclohydrolase I (r_0524)
   GTP + H2O => 7,8-dihydroneopterin 3'-triphosphate + formate + H+  (cytoplasm)
   Genes: FOL2

8. dihydroneopterin triphosphate pyrophosphatase (r_1744)
   7,8-dihydroneopterin 3'-triphosphate + H2O => 7,8-dihydroneopterin 3'-phosphate + diphosphate + H+  (cytoplasm)

9. dihydroneopterin monophosphate dephosphorylase (r_0348)
   7,8-dihydroneopterin 3'-phosphate + H2O => 7,8-dihydroneopterin + phosphate  (cytoplasm)
   Genes: GET3
   Note: MetaNetX ID curated (PR #220)